MetaCyc:homocysteine and cysteine interconversion in an organism or community that the file does not name
Subsystem of Model Exported from COBRA Toolbox (emilpaulitz/PCM), a genome-scale metabolic model of an organism or community that the file does not name. It holds 4 reactions.

1. L-serine hydro-lyase (adding homocysteine; L-cystathionine-forming), EC 4.2.1.22
   Homocysteine + Serine + 0.447002 prot_standard → H2O, water + Cystathionine  (chloroplast)
   Note: Evidence and GPR from Uniprot or BRENDA

2. L-serine hydro-lyase (adding homocysteine; L-cystathionine-forming) (reversible), EC 4.2.1.22
   H2O, water + Cystathionine + 0.447002 prot_standard → Homocysteine + Serine  (chloroplast)
   Note: Evidence and GPR from Uniprot or BRENDA

3. O-succinyl-L-homoserine succinate-lyase (adding cysteine) (reversible), EC 2.5.1.48
   Succinate + Cystathionine + 0.447002 prot_standard → Cysteine + O-Succinyl-L-homoserine  (chloroplast)
   Note: Imported from aragem model, gpr from Uniprot

4. O-succinyl-L-homoserine succinate-lyase (adding cysteine), EC 2.5.1.48
   Cysteine + O-Succinyl-L-homoserine + 0.447002 prot_standard → Succinate + Cystathionine  (chloroplast)
   Note: Imported from aragem model, gpr from Uniprot